# Bacterial secretion system - Corynebacterium ulcerans 0102
KEGG pathway cue03070
Organism: Corynebacterium ulcerans 0102 (Prokaryotes > Bacteria > Actinomycetota > Corynebacterium)
Derived from the reference map by orthology, which does not show that the pathway is active here.
Class: Environmental Information Processing > Membrane transport

Gram-negative bacteria secrete a wide range of proteins whose functions include biogenesis of organelles, such as pilli and flagella, nutrient acquisition, virulence, and efflux of drugs and other toxins. Six distinct secretion systems have been shown to mediate protein export through the inner and outer membranes of Gram-negative bacteria. These pathways are highly conserved throughout the Gram-negative bacterial species. In Gram-positive bacteria, secreted proteins are commonly translocated across the single membrane by the Sec pathway or the two-arginine (Tat) pathway.

Genes:
* secA1 (CULC0102_0681): preprotein translocase subunit SecA [K03070; EC 7.4.2.8]
* secA2 (CULC0102_1170): preprotein translocase subunit SecA [K03070; EC 7.4.2.8]
* secD (CULC0102_1397): preprotein translocase subunit SecD [K03072]
* secE (CULC0102_0396): preprotein translocase subunit SecE [K03073]
* secF (CULC0102_1396): preprotein translocase subunit SecF [K03074]
* secG (CULC0102_1333): preprotein translocase subunit SecG [K03075]
* secY (CULC0102_0478): preprotein translocase subunit SecY [K03076]
* srp (CULC0102_1563): signal recognition particle protein [K03106; EC 3.6.5.4]
* CULC0102_1566: signal recognition particle receptor [K03110]
* tatA (CULC0102_1212): sec-independent protein translocase protein TatA [K03116]
* tatB (CULC0102_0950): sec-independent protein translocase protein TatB [K03117]
* tatC (CULC0102_1211): sec-independent protein translocase protein TatC [K03118]
* CULC0102_1398: preprotein translocase [K03210]
* CULC0102_2236: putative membrane protein [K03217]
* CULC0102_2348: putative membrane protein [K03217]
